Path2Models BMID000000141789: Synthesis and degradation of ketone bodies
Organism: Helicobacter pylori (strain HPAG1)
2 reactions and 3 genes.
The model assigns no subsystems; reactions are grouped by the KEGG pathway of their KEGG reaction, so a group may be only a fragment of its pathway. Arrows are two-way because the pipeline did not curate directions.

1. succinyl-CoA:acetoacetate CoA-transferase, EC 2.8.3.5
   acetoacetate + succinyl-CoA(5-) <=> acetoacetyl-CoA(4-) + succinate(2-)  (intracellular)
   Genes: HPAG1_0676 or HPAG1_0677

2. Acetyl-CoA:acetyl-CoA C-acetyltransferase, EC 2.3.1.16, 2.3.1.9
   CoA + acetoacetyl-CoA(4-) <=> 2 acetyl-CoA(4-)  (intracellular)
   Genes: HPAG1_0675